One subsystem of YL31 (AGStecher/OMM12-Resource), a genome-scale metabolic model of Flavonifractor plautii: 3 reactions and 3 genes.

reaction | equation | compartment | EC | gene rule | PMID
ATP:lipoate adenylyltransferase | ATP + Lipoate => PPi + Lipoyl-AMP | cytosol | 6.3.1.20, 2.7.7.63 | QQR05093_1 or QQR06418_1 or QQR06560_1 | -
rxn07585 | Lipoyl-AMP + Apoprotein => 2 H+ + AMP + Protein N6-(lipoyl)lysine | cytosol | 6.3.1.20, 2.7.7.63 | QQR05093_1 or QQR06418_1 or QQR06560_1 | -
ATP:lipoate adenylyltransferase | ATP + (R)-Lipoic acid => PPi + Lipoyl-AMP | cytosol | 6.3.1.20, 2.7.7.63 | QQR05093_1 or QQR06418_1 or QQR06560_1 | -

Genes: QQR05093_1, QQR06418_1, QQR06560_1

Subsystem: lipoate biosynthesis and incorporation II